Cardiolipin Biosynthesis CL(8:0/11:0/i-15:0/i-15:0) (SMP0226880)

Organism: Homo sapiens
Category: Metabolite Pathway / Metabolic

Summary:
Cardiolipin (CL) is an important component of the inner mitochondrial membrane where it constitutes about 20% of the total lipid composition. It is essential for the optimal function of numerous enzymes that are involved in mitochondrial energy metabolism (Wikipedia). Cardiolipin biosynthesis occurs mainly in the mitochondria, but there also exists an alternative synthesis route for CDP-diacylglycerol that takes place in the endoplasmic reticulum. This second route may supplement this pathway. All membrane-localized enzymes are coloured dark green in the image. First, dihydroxyacetone phosphate (or glycerone phosphate) from glycolysis is used by the cytosolic enzyme glycerol-3-phosphate dehydrogenase [NAD(+)] to synthesize sn-glycerol 3-phosphate. Second, the mitochondrial outer membrane enzyme glycerol-3-phosphate acyltransferase esterifies an acyl-group to the sn-1 position of sn-glycerol 3-phosphate to form 1-acyl-sn-glycerol 3-phosphate (lysophosphatidic acid or LPA). Third, the enzyme 1-acyl-sn-glycerol-3-phosphate acyltransferase converts LPA into phosphatidic acid (PA or 1,2-diacyl-sn-glycerol 3-phosphate) by esterifying an acyl-group to the sn-2 position of the glycerol backbone. PA is then transferred to the inner mitochondrial membrane to continue cardiolipin synthesis. Fourth, magnesium-dependent phosphatidate cytidylyltransferase catalyzes the conversion of PA into CDP-diacylglycerol. Fifth, CDP-diacylglycerol--glycerol-3-phosphate 3-phosphatidyltransferase synthesizes phosphatidylglycerophosphate (PGP). Sixth, phosphatidylglycerophosphatase and protein-tyrosine phosphatase dephosphorylates PGP to form phosphatidylglycerol (PG). Last, cardiolipin synthase catalyzes the synthesis of cardiolipin by transferring a phosphatidyl group from a second CDP-diacylglycerol to PG. It requires a divalent metal cation cofactor.

Proteins:
Glycerol-3-phosphate dehydrogenase [NAD(+)], cytoplasmic (GPD1, P21695); 1-Acyl-sn-glycerol-3-phosphate acyltransferase epsilon (AGPAT5, Q9NUQ2); Phosphatidate cytidylyltransferase 2 (CDS2, O95674); CDP-diacylglycerol--glycerol-3-phosphate 3-phosphatidyltransferase, mitochondrial (PGS1, Q32NB8); Phosphatidylglycerophosphatase and protein-tyrosine phosphatase 1 (PTPMT1, Q8WUK0); Cardiolipin synthase (CRLS1, Q9UJA2); Glycerol-3-phosphate acyltransferase

Genes in the diagram:
GPAM

Metabolites:
CDP-DG(i-15:0/i-15:0); Coenzyme A; Cytidine monophosphate; Cytidine triphosphate; Dihydroxyacetone phosphate; Glycerol 3-phosphate; Hydrogen Ion; LysoPA(8:0/0:0); NAD; NADH; Octanoyl-CoA; PG(16:0/16:0); Phosphate; Pyrophosphate; Undecanoyl-CoA; Water

Reactions among these elements:
1. Dihydroxyacetone phosphate + NADH => Glycerol 3-phosphate + NAD; enzyme: Glycerol-3-phosphate dehydrogenase [NAD(+)], cytoplasmic (GPD1)
2. Octanoyl-CoA + Glycerol 3-phosphate => Coenzyme A + LysoPA(8:0/0:0); enzyme: Glycerol-3-phosphate acyltransferase (GPAM)

References:
PMID 16678169, PMID 21173190, PMID 22409430, PMID 18238778, PMID 24549054, PMID 7772607, PMID 14702039, PMID 17974005